reductive acetyl coenzyme A pathway I (homoacetogenic bacteria) in an organism or community that the file does not name
Subsystem of MGYG000316505.gff (ParkinsonLab/ChickenGIT_modeling), a genome-scale metabolic model of an organism or community that the file does not name. It holds 3 reactions and 2 genes.

- ATP + Formate + Tetrahydrofolate => Phosphate + ADP + 10-Formyltetrahydrofolate in the cytosol. Formate:tetrahydrofolate ligase (ADP-forming) (EC 6.3.4.3), encoded by MGYG000316505_5_35295_36947.
- H2O + 5-10-Methenyltetrahydrofolate <=> H+ + 10-Formyltetrahydrofolate in the cytosol. 5,10-Methenyltetrahydrofolate 5-hydrolase(decyclizing) (EC 3.5.4.9), encoded by MGYG000316505_5_14471_15304.
- NADP + 5-10-Methylenetetrahydrofolate <=> NADPH + 5-10-Methenyltetrahydrofolate in the cytosol. 5,10-methylenetetrahydrofolate:NADP+ oxidoreductase (EC 1.5.1.5), encoded by MGYG000316505_5_14471_15304.

Genes: MGYG000316505_5_35295_36947, MGYG000316505_5_14471_15304